One subsystem of output_orthofinder_from_HS (PaulineGHG/aucomana), a genome-scale metabolic model of an organism or community that the file does not name: 3 reactions and 3 genes.

reaction | equation | compartment | EC | gene rule | PMID
ADP-glyceromanno-heptose 6-epimerase | ADP-D-glycero-β-D-manno-heptose → ADP-L-glycero-β-D-manno-heptose | cytosol | - | c4445 | -
phosphoheptose isomerase | D-sedoheptulose 7-phosphate → D-glycero-D-manno-heptose 7-phosphate | cytosol | - | c0372 | -
D,D-heptose 1,7-bisphosphate phosphatase | D-glycero-β-D-manno-heptose 1,7-bisphosphate + H2O → D-glycero-β-D-manno-heptose 1-phosphate + phosphate | cytosol | - | c0241 | -

Subsystem: ADP-L-glycero-beta-D-manno-heptose biosynthesis